SRR9275304.asm1 (Gibbons-Lab/2021_microbiome_course_data): Pentose phosphate pathway
Organism: an organism or community that the file does not name
14 reactions and 12 genes.
The model file names no subsystems; reactions are grouped by the subsystem or pathway that their identifiers have in BiGG, VMH, KEGG or MetaCyc, so a group may be only a fragment of its pathway.

- Sedoheptulose 1,7-bisphosphate ⇌ Dihydroxyacetone phosphate + D-Erythrose 4-phosphate in the cytosol. Sedoheptulose 1,7-bisphosphate D-glyceraldehyde-3-phosphate-lyase (EC 4.1.2.13), encoded by k141_45_75.
- Glyceraldehyde 3-phosphate + Sedoheptulose 7-phosphate ⇌ D-Erythrose 4-phosphate + D-Fructose 6-phosphate in the cytosol. Transaldolase (EC 2.2.1.2), encoded by k141_54_47.
- D-Erythrose 4-phosphate + D-Xylulose 5-phosphate ⇌ D-Fructose 6-phosphate + Glyceraldehyde 3-phosphate in the cytosol. Transketolase (EC 2.2.1.1), encoded by k141_54_46.
- Alpha-D-Ribose 5-phosphate + D-Xylulose 5-phosphate ⇌ Glyceraldehyde 3-phosphate + Sedoheptulose 7-phosphate in the cytosol. Transketolase (EC 2.2.1.1), encoded by k141_54_46.
- D-Glucose 6-phosphate + NADP+ ⇌ 6-phospho-D-glucono-1,5-lactone + H+ + NADPH in the cytosol. Glucose 6-phosphate dehydrogenase (EC 1.1.1.363, 1.1.1.49), encoded by k141_31_99.
- 6-phospho-D-glucono-1,5-lactone + H2O → 6-Phospho-D-gluconate + H+ in the cytosol. 6-phosphogluconolactonase (EC 3.1.1.31), encoded by k141_31_101 or k141_31_99 or k141_61_159.
- 6-Phospho-D-gluconate → 2-Dehydro-3-deoxy-D-gluconate 6-phosphate + H2O in the cytosol. 6-phosphogluconate dehydratase (EC 4.2.1.12), encoded by k141_37_78.
- 2-Dehydro-3-deoxy-D-gluconate 6-phosphate → Glyceraldehyde 3-phosphate + Pyruvate in the cytosol. 2-dehydro-3-deoxy-phosphogluconate aldolase (EC 4.1.2.14, 4.1.2.55), no gene assigned.
- 6-Phospho-D-gluconate + NADP+ → CO2 + NADPH + D-Ribulose 5-phosphate in the cytosol. Phosphogluconate dehydrogenase (EC 1.1.1.351, 1.1.1.44), encoded by k141_31_102.
- D-Ribulose 5-phosphate ⇌ D-Xylulose 5-phosphate in the cytosol. Ribulose 5-phosphate 3-epimerase (EC 5.1.3.1), encoded by k141_63_12.
- Phosphate + D-Xylulose 5-phosphate → Acetyl phosphate + Glyceraldehyde 3-phosphate + H2O in the cytosol. Phosphoketolase (xylulose-5-phosphate utilizing), encoded by k141_3_21.
- Alpha-D-Ribose 5-phosphate ⇌ D-Ribulose 5-phosphate in the cytosol. Ribose-5-phosphate isomerase (EC 5.3.1.6), encoded by k141_53_103.
- D-Glucose 6-phosphate ⇌ Beta D glucose 6 phosphate in the cytosol. Glucose 6 phosphate isomerase (EC 5.1.3.15, 5.3.1.9), encoded by k141_19_28.
- Beta D glucose 6 phosphate + NADP+ → 6-phospho-D-glucono-1,5-lactone + H+ + NADPH in the cytosol. Beta-D-Glucose-6-phosphate NADP+ 1-oxoreductase (EC 1.1.1.363, 1.1.1.49), encoded by k141_31_99.